A KEGG organism pathway
Organism: Streptococcus mutans LJ23 (serotype k) (Prokaryotes > Bacteria > Bacilli > Streptococcus)
Derived from the reference map by orthology, which does not show that the pathway is active here.

## Reactions
- Propanoyl phosphate <=> Propanoyl-CoA. Propanoyl-CoA + Orthophosphate <=> Propanoyl phosphate + CoA (R00921, EC 2.3.1.8). Catalysed by phosphate acetyltransferase: eutD (SMULJ23_0989).
- 2-Oxobutanoate <=> Propanoyl-CoA. 2-Oxobutanoate + CoA <=> Propanoyl-CoA + Formate (R06987, EC 2.3.1.54). Catalysed by formate C-acetyltransferase: pf1 (SMULJ23_1577).
- Enzyme N6-(dihydrolipoyl)lysine => Enzyme N6-(lipoyl)lysine. Enzyme N6-(dihydrolipoyl)lysine + NAD+ <=> Enzyme N6-(lipoyl)lysine + NADH + H+ (R07618, EC 1.8.1.4). Catalysed by dihydrolipoyl dehydrogenase: pdhD (SMULJ23_0685), adhD (SMULJ23_0108).
- Propanoate <=> Propanoyl phosphate. ATP + Propanoate <=> ADP + Propanoyl phosphate (R01353, EC 2.7.2.1). Catalysed by acetate kinase: ackA (SMULJ23_0201).
- Acetyl-CoA => Malonyl-CoA. ATP + Acetyl-CoA + HCO3- <=> ADP + Orthophosphate + Malonyl-CoA (R00742, EC 6.4.1.2). Catalysed by acetyl-CoA carboxylase, biotin carboxylase subunit: accC (SMULJ23_0402); acetyl-CoA carboxylase carboxyl transferase subunit alpha: accA (SMULJ23_0404); acetyl-CoA carboxylase carboxyl transferase subunit beta: accD (SMULJ23_0403); acetyl-CoA carboxylase biotin carboxyl carrier protein: bccP (SMULJ23_0400).
- 2-Hydroxybutanoic acid <=> 2-Oxobutanoate. 2-Hydroxybutanoic acid + NAD+ <=> 2-Oxobutanoate + NADH + H+ (R01000, EC 1.1.1.27). Catalysed by L-lactate dehydrogenase: ldh (SMULJ23_0924).
- Hydroxyacetone => Propane-1,2-diol. Propane-1,2-diol + NAD+ <=> Hydroxyacetone + NADH + H+ (R10717, EC 1.1.1.6). Catalysed by glycerol dehydrogenase: gldA (SMULJ23_1496).
- (S)-Lactaldehyde <=> Methylglyoxal. (S)-Lactaldehyde + NAD+ <=> Methylglyoxal + NADH + H+ (R10715, EC 1.1.1.6). Catalysed by glycerol dehydrogenase: gldA.

Name of this pathway: Propanoate metabolism - Streptococcus mutans LJ23 (serotype k)
KEGG pathway smj00640
Class: Metabolism > Carbohydrate metabolism
